Cardiolipin Biosynthesis CL(14:1(11Z)/15:1(11Z)/18:1(11Z)/25:1(11Z)) (SMP0009009, PW009867)

Organism: Saccharomyces cerevisiae
Category: Metabolite Pathway / Metabolic

Steps
1. Hydrogen Ion + Glycerone phosphate + NADPH => NADP + Glycerol 3-phosphate
2. (2E)-Hexadecenoyl-CoA + Glycerol 3-phosphate => Coenzyme A + 1-palmitoylglycerol 3-phosphate; catalyst: Glycerol-3-phosphate O-acyltransferase (GPT2, SCT1)
3. Palmityl-CoA + 1-palmitoylglycerol 3-phosphate => Coenzyme A + PA(14:1(11Z)/15:1(11Z)); catalyst: oleoyl-CoA: lysophosphatidate acyltransferase (LOA1, ALE1, TGL4, SLC1, TGL5)
4. Transport: PA(14:1(11Z)/15:1(11Z)) [Mitochondrial Outer Membrane] => PA(14:1(11Z)/15:1(11Z)) [Inner Membrane]; transporter: Ups1/Mdm35p heterodimer (UPS1, MDM35)
5. Transport: PA(14:1(11Z)/15:1(11Z)) [Endoplasmic Reticulum] => PA(14:1(11Z)/15:1(11Z)) [Mitochondrial Outer Membrane]; transporter: ERMES COMPLEX (MMM1, MDM12, MDM10, MDM34)
6. PA(14:1(11Z)/15:1(11Z)) + Cytidine triphosphate + Hydrogen Ion => CDP-DG(14:1(11Z)/15:1(11Z)) + Pyrophosphate; catalyst: Phosphatidate cytidylyltransferase (CDS1, TAM41); EC 2.7.7.41
7. CDP-DG(14:1(11Z)/15:1(11Z)) + Glycerol 3-phosphate => Cytidine monophosphate + PGP(16:0/16:0) + Hydrogen Ion; catalyst: CDP-diacylglycerol--glycerol-3-phosphate 3-phosphatidyltransferase (PGS1); EC 2.7.8.5
8. Water + PGP(16:0/16:0) => PG(16:0/16:0) + Phosphate; catalyst: Phosphatidylglycerophosphatase GEP4, mitochondrial (GEP4); EC 3.1.3.27
9. PG(16:0/16:0) + CDP-DG(18:1(11Z)/25:1(11Z)) => Cytidine monophosphate + Hydrogen Ion + CL(14:1(11Z)/15:1(11Z)/18:1(11Z)/25:1(11Z)); catalyst: Cardiolipin synthase (CMP-forming) (CRD1); EC 2.7.8.41
10. CL(14:1(11Z)/15:1(11Z)/18:1(11Z)/25:1(11Z)) => CL(14:1(11Z)/15:1(11Z)/18:1(11Z)/25:1(11Z)) (the change is not specified)
11. CL(14:1(11Z)/15:1(11Z)/18:1(11Z)/25:1(11Z)) => 1-MLCL(0:0/16:0/16:0/16:0); catalyst: lipase Cldp1 (CENPK1137D_3078)
12. 1-MLCL(0:0/16:0/16:0/16:0) => 2-MLCL(16:0/16:0/16:0/0:0)
13. 2-MLCL(16:0/16:0/16:0/0:0) => 2-MLCL(16:0/16:0/16:0/0:0) (the change is not specified)
14. 2-MLCL(16:0/16:0/16:0/0:0) => CL(14:1(11Z)/15:1(11Z)/18:1(11Z)/25:1(11Z)); catalyst: transacylase Taz1p (CENPK1137D_1833)

Proteins
Glycerol-3-phosphate O-acyltransferase 2 (GPT2, P36148); Glycerol-3-phosphate O-acyltransferase 1 (SCT1, P32784); acyl-CoA:lyso-phospholipid acyltransferase (ALE1, Q08548); Probable 1-acyl-sn-glycerol-3-phosphate acyltransferase (SLC1, P33333); Lipase 4 (TGL4, P36165); Lysophosphatidic acid:oleoyl-CoA acyltransferase 1 (LOA1, Q06508); Lipase 5 (TGL5, Q12043); CDP-diacylglycerol--glycerol-3-phosphate 3-phosphatidyltransferase (PGS1, P25578); Phosphatidate cytidylyltransferase, mitochondrial (TAM41, P53230); Phosphatidylglycerophosphatase GEP4, mitochondrial (GEP4, P38812); Protein UPS1, mitochondrial (UPS1, Q05776); Mitochondrial distribution and morphology protein 34 (MDM34, P53083); Phosphatidate cytidylyltransferase (CDS1, P38221); Mitochondrial distribution and morphology protein 35 (MDM35, O60200); Maintenance of mitochondrial morphology protein 1 (MMM1, P41800); Mitochondrial distribution and morphology protein 10 (MDM10, P18409); Mitochondrial distribution and morphology protein 12 (MDM12, Q92328); Cardiolipin synthase (CMP-forming) (CRD1, Q07560); lipase Cldp1 (CENPK1137D_3078, N1P9W4); transacylase Taz1p (CENPK1137D_1833, N1NWI7)

Metabolites
(2E)-Hexadecenoyl-CoA; 1-MLCL(0:0/16:0/16:0/16:0); 1-palmitoylglycerol 3-phosphate; 2-MLCL(16:0/16:0/16:0/0:0); CDP-DG(14:1(11Z)/15:1(11Z)); CDP-DG(18:1(11Z)/25:1(11Z)); CL(14:1(11Z)/15:1(11Z)/18:1(11Z)/25:1(11Z)); Coenzyme A; Cytidine monophosphate; Cytidine triphosphate; Glycerol 3-phosphate; Glycerone phosphate; Hydrogen Ion; NADP; NADPH; PA(14:1(11Z)/15:1(11Z)); PG(16:0/16:0); PGP(16:0/16:0); Palmityl-CoA; Phosphate; Pyrophosphate; Water

Description
The biosynthesis of cardiolipin (CL) begins in the endoplasmic reticulum. Glycerone phosphate interacts with an NADPH resulting in the release of NADP and glycerol 3-phosphate. Glycerol 3-phosphate reacts with glycerol-3-phosphate O-acyltransferase resulting in the release of 1-acyl-sn-glycerol 3-phosphate (lysophosphatidic acid or LysoPA). The resulting compound reacts with an acyl-CoA via lysophosphatidate acyltransferase, resulting in the release of a phosphatidic acid (PA or 1,2-diacyl-sn-glycerol 3-phosphate). Phosphatidic acid is transported to the mitochondrial outer membrane. Once in, it gets transported into the mitochondrial inner membrane. The phosphatidic acid reacts with cytidine triphosphate through a phosphatidate cytidyltransferase resulting in the release of a CDP-diacylglycerol (CDP-DG). The resulting compound reacts with a glycerol 3-phosphate through a CDP-diacylglycerol-glycerol-3-phosphate 3-phosphatidyltransferase resulting in the release of cytidine monophosphate and phosphatidylglycerophosphate (PGP). PGP reacts with phosphatidylglycerophosphatase GEP4 resulting in the release of phosphatidylglycerol (PG). PG reacts with a CDP-DG through a cardiolipin synthase resulting in the release of CL and cytidine monophosphate. Cardiolipin remodelling begins with the removal of an acyl chain to form 1-monolysocardiolipin (1-MLCL) via the lipase Cld1p. This is followed by the enzyme Taz1p transferring an acyl chain from a phospholipid (e.g. phosphatidylcholine) to reform cardiolipin.

References
PMID 8196651, PMID 7961476, PMID 15210723, PMID 7476212, PMID 8789261, PMID 9169874, PMID 11544256, PMID 8196765, PMID 24374639, PMID 7608137, PMID 1332308, PMID 8972579, PMID 820316